SRR22360819_bin.12 (ParkinsonLab/Chicken_microbiome), a genome-scale metabolic model of an organism or community that the file does not name: subsystems with one or two reactions (part 1 of 2)

glycolate and glyoxylate degradation I
1. glyoxylate carboxy-lyase (dimerizing; tartronate-semialdehyde-forming) (rxn00010_c0), EC 4.1.1.47
   2 Glyoxalate + H+ => CO2 + Tartronate semialdehyde  (cytosol)
   Genes: k141_161910_8_1396

tetrapyrrole biosynthesis I (from glutamate)
1. 5-aminolevulinate hydro-lyase (adding 5-aminolevulinate and cyclizing; porphobilinogen-forming) (rxn00029_c0), EC 4.2.1.24
   2 5-Aminolevulinate => H+ + 2 H2O + Porphobilinogen  (cytosol)
   Genes: k141_147150_7081_8004
2. (S)-4-Amino-5-oxopentanoate 4,5-aminomutase (rxn01629_c0), EC 5.4.3.8
   5-Aminolevulinate <=> L-Glutamate1-semialdehyde  (cytosol)
   Genes: k141_147150_8010_9254

tetrapyrrole biosynthesis II (from glycine)
1. 5-aminolevulinate hydro-lyase (adding 5-aminolevulinate and cyclizing; porphobilinogen-forming) (rxn00029_c0), EC 4.2.1.24
   2 5-Aminolevulinate => H+ + 2 H2O + Porphobilinogen  (cytosol)
   Genes: k141_147150_7081_8004

polyphosphate metabolism
1. polyphosphate kinase (rxn00104_c0), EC 2.7.4.1
   ATP + PPi <=> ADP + Triphosphate  (cytosol)
   Genes: k141_49858_10252_8252
2. polyphosphate kinase (rxn09176_c0), EC 2.7.4.1
   ATP + Phosphate => PPi + ADP  (cytosol)
   Genes: k141_49858_10252_8252

L-carnitine degradation III
1. (S)-malate:NAD+ oxidoreductase (decarboxylating) (rxn00159_c0), EC 1.1.1.38
   NAD + L-Malate => CO2 + NADH + Pyruvate  (cytosol)
   Genes: k141_2346_10907_12082
2. oxaloacetate carboxy-lyase (pyruvate-forming) (rxn00162_c0), EC 1.1.1.40
   H+ + Oxaloacetate => CO2 + Pyruvate  (cytosol)
   Genes: k141_2346_10919_12133

L-malate degradation II
1. (S)-malate:NAD+ oxidoreductase (decarboxylating) (rxn00159_c0), EC 1.1.1.38
   NAD + L-Malate => CO2 + NADH + Pyruvate  (cytosol)
   Genes: k141_2346_10907_12082
2. oxaloacetate carboxy-lyase (pyruvate-forming) (rxn00162_c0), EC 1.1.1.40
   H+ + Oxaloacetate => CO2 + Pyruvate  (cytosol)
   Genes: k141_2346_10919_12133

methylgallate degradation
1. oxaloacetate carboxy-lyase (pyruvate-forming) (rxn00162_c0), EC 1.1.1.40
   H+ + Oxaloacetate => CO2 + Pyruvate  (cytosol)
   Genes: k141_2346_10919_12133

protocatechuate degradation I (meta-cleavage pathway)
1. oxaloacetate carboxy-lyase (pyruvate-forming) (rxn00162_c0), EC 1.1.1.40
   H+ + Oxaloacetate => CO2 + Pyruvate  (cytosol)
   Genes: k141_2346_10919_12133

trans-4-hydroxy-L-proline degradation II
1. 2,5-dioxopentanoate:NADP+ 5-oxidoreductase (rxn00196_c0), EC 1.2.1.3, 1.1.1.70
   H2O + NADP + 2,5-Dioxopentanoate <=> 2 H+ + NADPH + 2-Oxoglutarate  (cytosol)
   Genes: k141_101251_548_1915

L-arabinose degradation III
1. 2,5-dioxopentanoate:NADP+ 5-oxidoreductase (rxn00196_c0), EC 1.2.1.3, 1.1.1.70
   H2O + NADP + 2,5-Dioxopentanoate <=> 2 H+ + NADPH + 2-Oxoglutarate  (cytosol)
   Genes: k141_101251_548_1915

D-galacturonate degradation II
1. 2,5-dioxopentanoate:NADP+ 5-oxidoreductase (rxn00196_c0), EC 1.2.1.3, 1.1.1.70
   H2O + NADP + 2,5-Dioxopentanoate <=> 2 H+ + NADPH + 2-Oxoglutarate  (cytosol)
   Genes: k141_101251_548_1915

D-galactarate degradation II
1. 2,5-dioxopentanoate:NADP+ 5-oxidoreductase (rxn00196_c0), EC 1.2.1.3, 1.1.1.70
   H2O + NADP + 2,5-Dioxopentanoate <=> 2 H+ + NADPH + 2-Oxoglutarate  (cytosol)
   Genes: k141_101251_548_1915

D-glucarate degradation II
1. 2,5-dioxopentanoate:NADP+ 5-oxidoreductase (rxn00196_c0), EC 1.2.1.3, 1.1.1.70
   H2O + NADP + 2,5-Dioxopentanoate <=> 2 H+ + NADPH + 2-Oxoglutarate  (cytosol)
   Genes: k141_101251_548_1915

D-glucuronate degradation II
1. 2,5-dioxopentanoate:NADP+ 5-oxidoreductase (rxn00196_c0), EC 1.2.1.3, 1.1.1.70
   H2O + NADP + 2,5-Dioxopentanoate <=> 2 H+ + NADPH + 2-Oxoglutarate  (cytosol)
   Genes: k141_101251_548_1915

L-lyxonate degradation
1. 2,5-dioxopentanoate:NADP+ 5-oxidoreductase (rxn00196_c0), EC 1.2.1.3, 1.1.1.70
   H2O + NADP + 2,5-Dioxopentanoate <=> 2 H+ + NADPH + 2-Oxoglutarate  (cytosol)
   Genes: k141_101251_548_1915

D-xylose degradation V
1. 2,5-dioxopentanoate:NADP+ 5-oxidoreductase (rxn00196_c0), EC 1.2.1.3, 1.1.1.70
   H2O + NADP + 2,5-Dioxopentanoate <=> 2 H+ + NADPH + 2-Oxoglutarate  (cytosol)
   Genes: k141_101251_548_1915

type I lipoteichoic acid biosynthesis (S. aureus)
1. UTP:alpha-D-glucose-1-phosphate uridylyltransferase (rxn00213_c0), EC 2.7.7.64, 2.7.7.9
   UTP + Glucose-1-phosphate <=> PPi + UDP-glucose  (cytosol)
   Genes: k141_166881_2410_3237

glyoxylate cycle
1. acetyl-CoA:oxaloacetate C-acetyltransferase (thioester-hydrolysing) (rxn00256_c0), EC 2.3.3.3, 2.3.3.16, 2.3.3.1, 4.1.3.7
   H2O + Oxaloacetate + Acetyl-CoA => H+ + CoA + Citrate  (cytosol)
   Genes: k141_36051_6162_4840 or k141_99302_630_2006

partial TCA cycle (obligate autotrophs)
1. acetyl-CoA:oxaloacetate C-acetyltransferase (thioester-hydrolysing) (rxn00256_c0), EC 2.3.3.3, 2.3.3.16, 2.3.3.1, 4.1.3.7
   H2O + Oxaloacetate + Acetyl-CoA => H+ + CoA + Citrate  (cytosol)
   Genes: k141_36051_6162_4840 or k141_99302_630_2006

methylaspartate cycle
1. acetyl-CoA:oxaloacetate C-acetyltransferase (thioester-hydrolysing) (rxn00256_c0), EC 2.3.3.3, 2.3.3.16, 2.3.3.1, 4.1.3.7
   H2O + Oxaloacetate + Acetyl-CoA => H+ + CoA + Citrate  (cytosol)
   Genes: k141_36051_6162_4840 or k141_99302_630_2006

TCA cycle V (2-oxoglutarate synthase)
1. acetyl-CoA:oxaloacetate C-acetyltransferase (thioester-hydrolysing) (rxn00256_c0), EC 2.3.3.3, 2.3.3.16, 2.3.3.1, 4.1.3.7
   H2O + Oxaloacetate + Acetyl-CoA => H+ + CoA + Citrate  (cytosol)
   Genes: k141_36051_6162_4840 or k141_99302_630_2006

TCA cycle VII (acetate-producers)
1. acetyl-CoA:oxaloacetate C-acetyltransferase (thioester-hydrolysing) (rxn00256_c0), EC 2.3.3.3, 2.3.3.16, 2.3.3.1, 4.1.3.7
   H2O + Oxaloacetate + Acetyl-CoA => H+ + CoA + Citrate  (cytosol)
   Genes: k141_36051_6162_4840 or k141_99302_630_2006

TCA cycle VI (Helicobacter)
1. acetyl-CoA:oxaloacetate C-acetyltransferase (thioester-hydrolysing) (rxn00256_c0), EC 2.3.3.3, 2.3.3.16, 2.3.3.1, 4.1.3.7
   H2O + Oxaloacetate + Acetyl-CoA => H+ + CoA + Citrate  (cytosol)
   Genes: k141_36051_6162_4840 or k141_99302_630_2006

TCA cycle I (prokaryotic)
1. acetyl-CoA:oxaloacetate C-acetyltransferase (thioester-hydrolysing) (rxn00256_c0), EC 2.3.3.3, 2.3.3.16, 2.3.3.1, 4.1.3.7
   H2O + Oxaloacetate + Acetyl-CoA => H+ + CoA + Citrate  (cytosol)
   Genes: k141_36051_6162_4840 or k141_99302_630_2006

glycine biosynthesis III
1. L-Alanine:glyoxylate aminotransferase (rxn00272_c0), EC 2.6.1.44
   Glyoxalate + L-Alanine => Pyruvate + Glycine  (cytosol)
   Genes: k141_7124_3580_2501 or k141_95467_1479_2660

UDP-N-acetyl-D-galactosamine biosynthesis I
1. UDP-N-acetyl-D-glucosamine 4-epimerase (rxn00295_c0), EC 5.1.3.7
   UDP-N-acetylglucosamine <=> UDP-N-acetyl-D-galactosamine  (cytosol)
   Genes: k141_19502_1667_666

teichuronic acid biosynthesis (B. subtilis 168)
1. UDP-N-acetyl-D-glucosamine 4-epimerase (rxn00295_c0), EC 5.1.3.7
   UDP-N-acetylglucosamine <=> UDP-N-acetyl-D-galactosamine  (cytosol)
   Genes: k141_19502_1667_666

L-lysine biosynthesis III
1. meso-2,6-diaminoheptanedioate carboxy-lyase (L-lysine-forming) (rxn00313_c0), EC 4.1.1.20
   H+ + meso-2,6-Diaminopimelate => CO2 + L-Lysine  (cytosol)
   Genes: k141_49858_8045_6741
2. ATP:L-aspartate 4-phosphotransferase (rxn00337_c0), EC 2.7.2.4
   ATP + L-Aspartate <=> ADP + 4-Phospho-L-aspartate  (cytosol)
   Genes: k141_167675_26789_25482

L-homoserine biosynthesis
1. ATP:L-aspartate 4-phosphotransferase (rxn00337_c0), EC 2.7.2.4
   ATP + L-Aspartate <=> ADP + 4-Phospho-L-aspartate  (cytosol)
   Genes: k141_167675_26789_25482

ectoine biosynthesis
1. ATP:L-aspartate 4-phosphotransferase (rxn00337_c0), EC 2.7.2.4
   ATP + L-Aspartate <=> ADP + 4-Phospho-L-aspartate  (cytosol)
   Genes: k141_167675_26789_25482

spermidine biosynthesis II
1. ATP:L-aspartate 4-phosphotransferase (rxn00337_c0), EC 2.7.2.4
   ATP + L-Aspartate <=> ADP + 4-Phospho-L-aspartate  (cytosol)
   Genes: k141_167675_26789_25482

norspermidine biosynthesis
1. ATP:L-aspartate 4-phosphotransferase (rxn00337_c0), EC 2.7.2.4
   ATP + L-Aspartate <=> ADP + 4-Phospho-L-aspartate  (cytosol)
   Genes: k141_167675_26789_25482

grixazone biosynthesis
1. ATP:L-aspartate 4-phosphotransferase (rxn00337_c0), EC 2.7.2.4
   ATP + L-Aspartate <=> ADP + 4-Phospho-L-aspartate  (cytosol)
   Genes: k141_167675_26789_25482

L-methionine biosynthesis IV
1. ATP:L-aspartate 4-phosphotransferase (rxn00337_c0), EC 2.7.2.4
   ATP + L-Aspartate <=> ADP + 4-Phospho-L-aspartate  (cytosol)
   Genes: k141_167675_26789_25482

dipicolinate biosynthesis
1. ATP:L-aspartate 4-phosphotransferase (rxn00337_c0), EC 2.7.2.4
   ATP + L-Aspartate <=> ADP + 4-Phospho-L-aspartate  (cytosol)
   Genes: k141_167675_26789_25482

platensimycin biosynthesis
1. ATP:L-aspartate 4-phosphotransferase (rxn00337_c0), EC 2.7.2.4
   ATP + L-Aspartate <=> ADP + 4-Phospho-L-aspartate  (cytosol)
   Genes: k141_167675_26789_25482

cremeomycin biosynthesis
1. ATP:L-aspartate 4-phosphotransferase (rxn00337_c0), EC 2.7.2.4
   ATP + L-Aspartate <=> ADP + 4-Phospho-L-aspartate  (cytosol)
   Genes: k141_167675_26789_25482

PWY-6559-2
1. ATP:L-aspartate 4-phosphotransferase (rxn00337_c0), EC 2.7.2.4
   ATP + L-Aspartate <=> ADP + 4-Phospho-L-aspartate  (cytosol)
   Genes: k141_167675_26789_25482

L-asparagine biosynthesis I
1. L-Aspartate:ammonia ligase (AMP-forming) (rxn00340_c0), EC 6.3.1.1
   ATP + L-Aspartate + NH3 => 2 H+ + PPi + AMP + L-Asparagine  (cytosol)
   Genes: k141_36909_2778_3755

L-asparagine biosynthesis II
1. L-Aspartate:ammonia ligase (AMP-forming) (rxn00340_c0), EC 6.3.1.1
   ATP + L-Aspartate + NH3 => 2 H+ + PPi + AMP + L-Asparagine  (cytosol)
   Genes: k141_36909_2778_3755

CMP phosphorylation
1. ATP:CMP phosphotransferase (rxn00364_c0), EC 2.7.4.22, 2.7.4.14, 2.7.4.5
   H+ + ATP + CMP => ADP + CDP  (cytosol)
   Genes: k141_121827_8148_8786 or k141_59168_318_1013 or k141_92187_3033_2338
2. ATP:dCMP phosphotransferase (rxn01219_c0), EC 2.7.4.22, 2.7.4.14, 2.7.4.5
   H+ + ATP + dCMP <=> ADP + dCDP  (cytosol)
   Genes: k141_121827_8148_8786 or k141_59168_318_1013 or k141_92187_3033_2338

peptidoglycan recycling I
1. Phosphoenolpyruvate:UDP-N-acetyl-D-glucosamine 1-carboxyvinyl-transferase (rxn00461_c0), EC 2.5.1.7
   UDP-N-acetylglucosamine + Phosphoenolpyruvate => Phosphate + UDP-N-acetylglucosamine enolpyruvate  (cytosol)
   Genes: k141_152724_595_1845

UDP-N-acetylmuramoyl-pentapeptide biosynthesis II (lysine-containing)
1. Phosphoenolpyruvate:UDP-N-acetyl-D-glucosamine 1-carboxyvinyl-transferase (rxn00461_c0), EC 2.5.1.7
   UDP-N-acetylglucosamine + Phosphoenolpyruvate => Phosphate + UDP-N-acetylglucosamine enolpyruvate  (cytosol)
   Genes: k141_152724_595_1845
2. UDP-N-acetylmuramate:L-alanine ligase (ADP-forming) (rxn02286_c0), EC 6.3.2.8
   ATP + L-Alanine + UDP-MurNAc => H+ + ADP + Phosphate + UDP-N-acetylmuramoyl-L-alanine  (cytosol)
   Genes: k141_62039_663_1967

UDP-N-acetylmuramoyl-pentapeptide biosynthesis I (meso-diaminopimelate containing)
1. Phosphoenolpyruvate:UDP-N-acetyl-D-glucosamine 1-carboxyvinyl-transferase (rxn00461_c0), EC 2.5.1.7
   UDP-N-acetylglucosamine + Phosphoenolpyruvate => Phosphate + UDP-N-acetylglucosamine enolpyruvate  (cytosol)
   Genes: k141_152724_595_1845
2. UDP-N-acetylmuramate:L-alanine ligase (ADP-forming) (rxn02286_c0), EC 6.3.2.8
   ATP + L-Alanine + UDP-MurNAc => H+ + ADP + Phosphate + UDP-N-acetylmuramoyl-L-alanine  (cytosol)
   Genes: k141_62039_663_1967

UDP-N-acetylmuramoyl-pentapeptide biosynthesis III (meso-diaminopimelate containing)
1. Phosphoenolpyruvate:UDP-N-acetyl-D-glucosamine 1-carboxyvinyl-transferase (rxn00461_c0), EC 2.5.1.7
   UDP-N-acetylglucosamine + Phosphoenolpyruvate => Phosphate + UDP-N-acetylglucosamine enolpyruvate  (cytosol)
   Genes: k141_152724_595_1845
2. UDP-N-acetylmuramate:L-alanine ligase (ADP-forming) (rxn02286_c0), EC 6.3.2.8
   ATP + L-Alanine + UDP-MurNAc => H+ + ADP + Phosphate + UDP-N-acetylmuramoyl-L-alanine  (cytosol)
   Genes: k141_62039_663_1967

PEPTIDOGLYCANSYN-PWY2
1. Phosphoenolpyruvate:UDP-N-acetyl-D-glucosamine 1-carboxyvinyl-transferase (rxn00461_c0), EC 2.5.1.7
   UDP-N-acetylglucosamine + Phosphoenolpyruvate => Phosphate + UDP-N-acetylglucosamine enolpyruvate  (cytosol)
   Genes: k141_152724_595_1845
2. UDP-N-acetylmuramate:L-alanine ligase (ADP-forming) (rxn02286_c0), EC 6.3.2.8
   ATP + L-Alanine + UDP-MurNAc => H+ + ADP + Phosphate + UDP-N-acetylmuramoyl-L-alanine  (cytosol)
   Genes: k141_62039_663_1967

L-tyrosine degradation II
1. L-Tryptophan:2-oxoglutarate aminotransferase (rxn00483_c0), EC 2.6.1.1, 2.6.1.57, 2.6.1.27
   2-Oxoglutarate + L-Tryptophan <=> L-Glutamate + Indolepyruvate  (cytosol)
   Genes: k141_181989_7385_6228
2. 5-Hydroxy-L-tryptophan:2-oxoglutarate aminotransferase (rxn01947_c0), EC 2.6.1.1, 2.6.1.57, 2.6.1.27
   2-Oxoglutarate + 5-Hydroxy-L-tryptophan <=> L-Glutamate + 5-Hydroxyindolepyruvate  (cytosol)
   Genes: k141_181989_7385_6228

4-hydroxyphenylpyruvate biosynthesis
1. L-Tryptophan:2-oxoglutarate aminotransferase (rxn00483_c0), EC 2.6.1.1, 2.6.1.57, 2.6.1.27
   2-Oxoglutarate + L-Tryptophan <=> L-Glutamate + Indolepyruvate  (cytosol)
   Genes: k141_181989_7385_6228
2. 5-Hydroxy-L-tryptophan:2-oxoglutarate aminotransferase (rxn01947_c0), EC 2.6.1.1, 2.6.1.57, 2.6.1.27
   2-Oxoglutarate + 5-Hydroxy-L-tryptophan <=> L-Glutamate + 5-Hydroxyindolepyruvate  (cytosol)
   Genes: k141_181989_7385_6228

L-tyrosine degradation IV (to 4-methylphenol)
1. L-Tryptophan:2-oxoglutarate aminotransferase (rxn00483_c0), EC 2.6.1.1, 2.6.1.57, 2.6.1.27
   2-Oxoglutarate + L-Tryptophan <=> L-Glutamate + Indolepyruvate  (cytosol)
   Genes: k141_181989_7385_6228
2. 5-Hydroxy-L-tryptophan:2-oxoglutarate aminotransferase (rxn01947_c0), EC 2.6.1.1, 2.6.1.57, 2.6.1.27
   2-Oxoglutarate + 5-Hydroxy-L-tryptophan <=> L-Glutamate + 5-Hydroxyindolepyruvate  (cytosol)
   Genes: k141_181989_7385_6228

L-tyrosine degradation V (Stickland reaction)
1. L-Tryptophan:2-oxoglutarate aminotransferase (rxn00483_c0), EC 2.6.1.1, 2.6.1.57, 2.6.1.27
   2-Oxoglutarate + L-Tryptophan <=> L-Glutamate + Indolepyruvate  (cytosol)
   Genes: k141_181989_7385_6228
2. 5-Hydroxy-L-tryptophan:2-oxoglutarate aminotransferase (rxn01947_c0), EC 2.6.1.1, 2.6.1.57, 2.6.1.27
   2-Oxoglutarate + 5-Hydroxy-L-tryptophan <=> L-Glutamate + 5-Hydroxyindolepyruvate  (cytosol)
   Genes: k141_181989_7385_6228

indole-3-acetate biosynthesis VI (bacteria)
1. L-Tryptophan:2-oxoglutarate aminotransferase (rxn00483_c0), EC 2.6.1.1, 2.6.1.57, 2.6.1.27
   2-Oxoglutarate + L-Tryptophan <=> L-Glutamate + Indolepyruvate  (cytosol)
   Genes: k141_181989_7385_6228
2. 5-Hydroxy-L-tryptophan:2-oxoglutarate aminotransferase (rxn01947_c0), EC 2.6.1.1, 2.6.1.57, 2.6.1.27
   2-Oxoglutarate + 5-Hydroxy-L-tryptophan <=> L-Glutamate + 5-Hydroxyindolepyruvate  (cytosol)
   Genes: k141_181989_7385_6228

L-tryptophan degradation IV (via indole-3-lactate)
1. L-Tryptophan:2-oxoglutarate aminotransferase (rxn00483_c0), EC 2.6.1.1, 2.6.1.57, 2.6.1.27
   2-Oxoglutarate + L-Tryptophan <=> L-Glutamate + Indolepyruvate  (cytosol)
   Genes: k141_181989_7385_6228
2. 5-Hydroxy-L-tryptophan:2-oxoglutarate aminotransferase (rxn01947_c0), EC 2.6.1.1, 2.6.1.57, 2.6.1.27
   2-Oxoglutarate + 5-Hydroxy-L-tryptophan <=> L-Glutamate + 5-Hydroxyindolepyruvate  (cytosol)
   Genes: k141_181989_7385_6228

L-tyrosine degradation I
1. L-Tryptophan:2-oxoglutarate aminotransferase (rxn00483_c0), EC 2.6.1.1, 2.6.1.57, 2.6.1.27
   2-Oxoglutarate + L-Tryptophan <=> L-Glutamate + Indolepyruvate  (cytosol)
   Genes: k141_181989_7385_6228
2. 5-Hydroxy-L-tryptophan:2-oxoglutarate aminotransferase (rxn01947_c0), EC 2.6.1.1, 2.6.1.57, 2.6.1.27
   2-Oxoglutarate + 5-Hydroxy-L-tryptophan <=> L-Glutamate + 5-Hydroxyindolepyruvate  (cytosol)
   Genes: k141_181989_7385_6228

L-tyrosine biosynthesis I
1. L-Tryptophan:2-oxoglutarate aminotransferase (rxn00483_c0), EC 2.6.1.1, 2.6.1.57, 2.6.1.27
   2-Oxoglutarate + L-Tryptophan <=> L-Glutamate + Indolepyruvate  (cytosol)
   Genes: k141_181989_7385_6228
2. 5-Hydroxy-L-tryptophan:2-oxoglutarate aminotransferase (rxn01947_c0), EC 2.6.1.1, 2.6.1.57, 2.6.1.27
   2-Oxoglutarate + 5-Hydroxy-L-tryptophan <=> L-Glutamate + 5-Hydroxyindolepyruvate  (cytosol)
   Genes: k141_181989_7385_6228

PWY-8017-2
1. L-Tryptophan:2-oxoglutarate aminotransferase (rxn00483_c0), EC 2.6.1.1, 2.6.1.57, 2.6.1.27
   2-Oxoglutarate + L-Tryptophan <=> L-Glutamate + Indolepyruvate  (cytosol)
   Genes: k141_181989_7385_6228
2. 5-Hydroxy-L-tryptophan:2-oxoglutarate aminotransferase (rxn01947_c0), EC 2.6.1.1, 2.6.1.57, 2.6.1.27
   2-Oxoglutarate + 5-Hydroxy-L-tryptophan <=> L-Glutamate + 5-Hydroxyindolepyruvate  (cytosol)
   Genes: k141_181989_7385_6228

L-homophenylalanine biosynthesis
1. L-Phenylalanine:2-oxoglutarate aminotransferase (rxn00493_c0), EC 2.6.1.1, 2.6.1.57, 2.6.1.27
   2-Oxoglutarate + L-Phenylalanine <=> L-Glutamate + Phenylpyruvate  (cytosol)
   Genes: k141_181989_7385_6228

glycerol degradation I
1. ATP:glycerol 3-phosphotransferase (rxn00615_c0), EC 2.7.1.30
   ATP + Glycerol => H+ + ADP + Glycerol-3-phosphate  (cytosol)
   Genes: k141_35141_264_1727

L-cysteine degradation III
1. L-Cysteine:2-oxoglutarate aminotransferase (rxn00647_c0), EC 2.6.1.1
   2-Oxoglutarate + L-Cysteine <=> L-Glutamate + Mercaptopyruvate  (cytosol)
   Genes: k141_181989_7385_6228

putrescine degradation I
1. 3-aminopropanal:NAD+ oxidoreductase (rxn00653_c0), EC 1.2.1.3, 1.1.1.70
   2 H+ + NADH + beta-Alanine <=> H2O + NAD + 3-Aminopropanal  (cytosol)
   Genes: k141_101251_548_1915
2. 4-aminobutanal:NAD+ 1-oxidoreductase (rxn01851_c0), EC 1.2.1.3, 1.1.1.70
   H2O + NAD + 4-Aminobutanal => 2 H+ + NADH + GABA  (cytosol)
   Genes: k141_101251_548_1915

L-lysine degradation I
1. 3-aminopropanal:NAD+ oxidoreductase (rxn00653_c0), EC 1.2.1.3, 1.1.1.70
   2 H+ + NADH + beta-Alanine <=> H2O + NAD + 3-Aminopropanal  (cytosol)
   Genes: k141_101251_548_1915
2. 4-aminobutanal:NAD+ 1-oxidoreductase (rxn01851_c0), EC 1.2.1.3, 1.1.1.70
   H2O + NAD + 4-Aminobutanal => 2 H+ + NADH + GABA  (cytosol)
   Genes: k141_101251_548_1915

putrescine degradation IV
1. 3-aminopropanal:NAD+ oxidoreductase (rxn00653_c0), EC 1.2.1.3, 1.1.1.70
   2 H+ + NADH + beta-Alanine <=> H2O + NAD + 3-Aminopropanal  (cytosol)
   Genes: k141_101251_548_1915
2. 4-aminobutanal:NAD+ 1-oxidoreductase (rxn01851_c0), EC 1.2.1.3, 1.1.1.70
   H2O + NAD + 4-Aminobutanal => 2 H+ + NADH + GABA  (cytosol)
   Genes: k141_101251_548_1915

putrescine degradation V
1. 3-aminopropanal:NAD+ oxidoreductase (rxn00653_c0), EC 1.2.1.3, 1.1.1.70
   2 H+ + NADH + beta-Alanine <=> H2O + NAD + 3-Aminopropanal  (cytosol)
   Genes: k141_101251_548_1915
2. 4-aminobutanal:NAD+ 1-oxidoreductase (rxn01851_c0), EC 1.2.1.3, 1.1.1.70
   H2O + NAD + 4-Aminobutanal => 2 H+ + NADH + GABA  (cytosol)
   Genes: k141_101251_548_1915

L-lysine degradation X
1. 3-aminopropanal:NAD+ oxidoreductase (rxn00653_c0), EC 1.2.1.3, 1.1.1.70
   2 H+ + NADH + beta-Alanine <=> H2O + NAD + 3-Aminopropanal  (cytosol)
   Genes: k141_101251_548_1915
2. 4-aminobutanal:NAD+ 1-oxidoreductase (rxn01851_c0), EC 1.2.1.3, 1.1.1.70
   H2O + NAD + 4-Aminobutanal => 2 H+ + NADH + GABA  (cytosol)
   Genes: k141_101251_548_1915

pyrimidine nucleobases salvage I
1. UMP:diphosphate phospho-alpha-D-ribosyltransferase (rxn00711_c0), EC 2.4.2.9
   Uracil + PRPP => H+ + PPi + UMP  (cytosol)
   Genes: k141_125435_5302_4676

anthranilate degradation III (anaerobic)
1. Anthranilate:CoA ligase (AMP-forming) (rxn00723_c0), EC 6.2.1.32
   ATP + CoA + Anthranilate => PPi + AMP + Anthranilyl-CoA  (cytosol)
   Genes: k141_108876_10564_9104
2. N-Methylanthranilate:CoA ligase (AMP-forming) (rxn05125_c0), EC 6.2.1.32
   ATP + CoA + N-Methylanthranilate => PPi + AMP + N-Methylanthraniloyl-CoA  (cytosol)
   Genes: k141_108876_10564_9104

anthranilate degradation II (aerobic)
1. Anthranilate:CoA ligase (AMP-forming) (rxn00723_c0), EC 6.2.1.32
   ATP + CoA + Anthranilate => PPi + AMP + Anthranilyl-CoA  (cytosol)
   Genes: k141_108876_10564_9104
2. N-Methylanthranilate:CoA ligase (AMP-forming) (rxn05125_c0), EC 6.2.1.32
   ATP + CoA + N-Methylanthranilate => PPi + AMP + N-Methylanthraniloyl-CoA  (cytosol)
   Genes: k141_108876_10564_9104

2-heptyl-3-hydroxy-4(1H)-quinolone biosynthesis
1. Anthranilate:CoA ligase (AMP-forming) (rxn00723_c0), EC 6.2.1.32
   ATP + CoA + Anthranilate => PPi + AMP + Anthranilyl-CoA  (cytosol)
   Genes: k141_108876_10564_9104
2. N-Methylanthranilate:CoA ligase (AMP-forming) (rxn05125_c0), EC 6.2.1.32
   ATP + CoA + N-Methylanthranilate => PPi + AMP + N-Methylanthraniloyl-CoA  (cytosol)
   Genes: k141_108876_10564_9104

4-hydroxy-2(1H)-quinolone biosynthesis
1. Anthranilate:CoA ligase (AMP-forming) (rxn00723_c0), EC 6.2.1.32
   ATP + CoA + Anthranilate => PPi + AMP + Anthranilyl-CoA  (cytosol)
   Genes: k141_108876_10564_9104
2. N-Methylanthranilate:CoA ligase (AMP-forming) (rxn05125_c0), EC 6.2.1.32
   ATP + CoA + N-Methylanthranilate => PPi + AMP + N-Methylanthraniloyl-CoA  (cytosol)
   Genes: k141_108876_10564_9104

aurachin RE biosynthesis
1. Anthranilate:CoA ligase (AMP-forming) (rxn00723_c0), EC 6.2.1.32
   ATP + CoA + Anthranilate => PPi + AMP + Anthranilyl-CoA  (cytosol)
   Genes: k141_108876_10564_9104
2. N-Methylanthranilate:CoA ligase (AMP-forming) (rxn05125_c0), EC 6.2.1.32
   ATP + CoA + N-Methylanthranilate => PPi + AMP + N-Methylanthraniloyl-CoA  (cytosol)
   Genes: k141_108876_10564_9104

aurachin A, B, C and D biosynthesis
1. Anthranilate:CoA ligase (AMP-forming) (rxn00723_c0), EC 6.2.1.32
   ATP + CoA + Anthranilate => PPi + AMP + Anthranilyl-CoA  (cytosol)
   Genes: k141_108876_10564_9104
2. N-Methylanthranilate:CoA ligase (AMP-forming) (rxn05125_c0), EC 6.2.1.32
   ATP + CoA + N-Methylanthranilate => PPi + AMP + N-Methylanthraniloyl-CoA  (cytosol)
   Genes: k141_108876_10564_9104

ethanol degradation I
1. Glycerol:NAD+ oxidoreductase (rxn00763_c0), EC 1.1.1.21, 1.1.1.139
   NAD + Glycerol <=> H+ + NADH + D-Glyceraldehyde  (cytosol)
   Genes: k141_85355_1483_2268

acetylene degradation
1. Glycerol:NAD+ oxidoreductase (rxn00763_c0), EC 1.1.1.21, 1.1.1.139
   NAD + Glycerol <=> H+ + NADH + D-Glyceraldehyde  (cytosol)
   Genes: k141_85355_1483_2268

ethanolamine utilization
1. Glycerol:NAD+ oxidoreductase (rxn00763_c0), EC 1.1.1.21, 1.1.1.139
   NAD + Glycerol <=> H+ + NADH + D-Glyceraldehyde  (cytosol)
   Genes: k141_85355_1483_2268

pyruvate fermentation to ethanol I
1. Glycerol:NAD+ oxidoreductase (rxn00763_c0), EC 1.1.1.21, 1.1.1.139
   NAD + Glycerol <=> H+ + NADH + D-Glyceraldehyde  (cytosol)
   Genes: k141_85355_1483_2268

pyruvate fermentation to ethanol II
1. Glycerol:NAD+ oxidoreductase (rxn00763_c0), EC 1.1.1.21, 1.1.1.139
   NAD + Glycerol <=> H+ + NADH + D-Glyceraldehyde  (cytosol)
   Genes: k141_85355_1483_2268

pyruvate fermentation to ethanol III
1. Glycerol:NAD+ oxidoreductase (rxn00763_c0), EC 1.1.1.21, 1.1.1.139
   NAD + Glycerol <=> H+ + NADH + D-Glyceraldehyde  (cytosol)
   Genes: k141_85355_1483_2268

3-methylbutanol biosynthesis (engineered)
1. Glycerol:NAD+ oxidoreductase (rxn00763_c0), EC 1.1.1.21, 1.1.1.139
   NAD + Glycerol <=> H+ + NADH + D-Glyceraldehyde  (cytosol)
   Genes: k141_85355_1483_2268

(S)-propane-1,2-diol degradation
1. Glycerol:NAD+ oxidoreductase (rxn00763_c0), EC 1.1.1.21, 1.1.1.139
   NAD + Glycerol <=> H+ + NADH + D-Glyceraldehyde  (cytosol)
   Genes: k141_85355_1483_2268

pyruvate fermentation to isobutanol (engineered)
1. Glycerol:NAD+ oxidoreductase (rxn00763_c0), EC 1.1.1.21, 1.1.1.139
   NAD + Glycerol <=> H+ + NADH + D-Glyceraldehyde  (cytosol)
   Genes: k141_85355_1483_2268

butanol and isobutanol biosynthesis (engineered)
1. Glycerol:NAD+ oxidoreductase (rxn00763_c0), EC 1.1.1.21, 1.1.1.139
   NAD + Glycerol <=> H+ + NADH + D-Glyceraldehyde  (cytosol)
   Genes: k141_85355_1483_2268

glucose and glucose-1-phosphate degradation
1. D-Ribose 1,5-phosphomutase (rxn00778_c0), EC 5.4.2.7, 2.7.5.6
   Ribose 1-phosphate <=> ribose-5-phosphate  (cytosol)
   Genes: k141_22412_11682_10567
2. D-Ribose 1,5-phosphomutase (rxn15115_c0), EC 5.4.2.7, 2.7.5.6
   Ribose 1-phosphate <=> alpha-D-Ribose 5-phosphate  (cytosol)
   Genes: k141_22412_11682_10567

glycogen degradation I
1. D-Ribose 1,5-phosphomutase (rxn00778_c0), EC 5.4.2.7, 2.7.5.6
   Ribose 1-phosphate <=> ribose-5-phosphate  (cytosol)
   Genes: k141_22412_11682_10567
2. D-Ribose 1,5-phosphomutase (rxn15115_c0), EC 5.4.2.7, 2.7.5.6
   Ribose 1-phosphate <=> alpha-D-Ribose 5-phosphate  (cytosol)
   Genes: k141_22412_11682_10567

glycogen biosynthesis I (from ADP-D-Glucose)
1. D-Ribose 1,5-phosphomutase (rxn00778_c0), EC 5.4.2.7, 2.7.5.6
   Ribose 1-phosphate <=> ribose-5-phosphate  (cytosol)
   Genes: k141_22412_11682_10567
2. D-Ribose 1,5-phosphomutase (rxn15115_c0), EC 5.4.2.7, 2.7.5.6
   Ribose 1-phosphate <=> alpha-D-Ribose 5-phosphate  (cytosol)
   Genes: k141_22412_11682_10567

sucrose degradation IV (sucrose phosphorylase)
1. D-Ribose 1,5-phosphomutase (rxn00778_c0), EC 5.4.2.7, 2.7.5.6
   Ribose 1-phosphate <=> ribose-5-phosphate  (cytosol)
   Genes: k141_22412_11682_10567
2. D-Ribose 1,5-phosphomutase (rxn15115_c0), EC 5.4.2.7, 2.7.5.6
   Ribose 1-phosphate <=> alpha-D-Ribose 5-phosphate  (cytosol)
   Genes: k141_22412_11682_10567

GDP-glucose biosynthesis
1. D-Ribose 1,5-phosphomutase (rxn00778_c0), EC 5.4.2.7, 2.7.5.6
   Ribose 1-phosphate <=> ribose-5-phosphate  (cytosol)
   Genes: k141_22412_11682_10567
2. D-Ribose 1,5-phosphomutase (rxn15115_c0), EC 5.4.2.7, 2.7.5.6
   Ribose 1-phosphate <=> alpha-D-Ribose 5-phosphate  (cytosol)
   Genes: k141_22412_11682_10567

streptomycin biosynthesis
1. D-Ribose 1,5-phosphomutase (rxn00778_c0), EC 5.4.2.7, 2.7.5.6
   Ribose 1-phosphate <=> ribose-5-phosphate  (cytosol)
   Genes: k141_22412_11682_10567
2. D-Ribose 1,5-phosphomutase (rxn15115_c0), EC 5.4.2.7, 2.7.5.6
   Ribose 1-phosphate <=> alpha-D-Ribose 5-phosphate  (cytosol)
   Genes: k141_22412_11682_10567

glycogen degradation II
1. D-Ribose 1,5-phosphomutase (rxn00778_c0), EC 5.4.2.7, 2.7.5.6
   Ribose 1-phosphate <=> ribose-5-phosphate  (cytosol)
   Genes: k141_22412_11682_10567
2. D-Ribose 1,5-phosphomutase (rxn15115_c0), EC 5.4.2.7, 2.7.5.6
   Ribose 1-phosphate <=> alpha-D-Ribose 5-phosphate  (cytosol)
   Genes: k141_22412_11682_10567

starch biosynthesis
1. D-Ribose 1,5-phosphomutase (rxn00778_c0), EC 5.4.2.7, 2.7.5.6
   Ribose 1-phosphate <=> ribose-5-phosphate  (cytosol)
   Genes: k141_22412_11682_10567
2. D-Ribose 1,5-phosphomutase (rxn15115_c0), EC 5.4.2.7, 2.7.5.6
   Ribose 1-phosphate <=> alpha-D-Ribose 5-phosphate  (cytosol)
   Genes: k141_22412_11682_10567

glycogen biosynthesis III (from alpha-maltose 1-phosphate)
1. D-Ribose 1,5-phosphomutase (rxn00778_c0), EC 5.4.2.7, 2.7.5.6
   Ribose 1-phosphate <=> ribose-5-phosphate  (cytosol)
   Genes: k141_22412_11682_10567
2. D-Ribose 1,5-phosphomutase (rxn15115_c0), EC 5.4.2.7, 2.7.5.6
   Ribose 1-phosphate <=> alpha-D-Ribose 5-phosphate  (cytosol)
   Genes: k141_22412_11682_10567

glucosylglycerol biosynthesis
1. D-Ribose 1,5-phosphomutase (rxn00778_c0), EC 5.4.2.7, 2.7.5.6
   Ribose 1-phosphate <=> ribose-5-phosphate  (cytosol)
   Genes: k141_22412_11682_10567
2. D-Ribose 1,5-phosphomutase (rxn15115_c0), EC 5.4.2.7, 2.7.5.6
   Ribose 1-phosphate <=> alpha-D-Ribose 5-phosphate  (cytosol)
   Genes: k141_22412_11682_10567

CDP-6-deoxy-D-gulose biosynthesis
1. D-Ribose 1,5-phosphomutase (rxn00778_c0), EC 5.4.2.7, 2.7.5.6
   Ribose 1-phosphate <=> ribose-5-phosphate  (cytosol)
   Genes: k141_22412_11682_10567
2. D-Ribose 1,5-phosphomutase (rxn15115_c0), EC 5.4.2.7, 2.7.5.6
   Ribose 1-phosphate <=> alpha-D-Ribose 5-phosphate  (cytosol)
   Genes: k141_22412_11682_10567

2-deoxy-D-ribose degradation I
1. 2-deoxy-D-ribose-5-phosphate acetaldehyde-lyase (D-glyceraldehyde-3-phosphate-forming) (rxn00784_c0), EC 4.1.2.4
   deoxyribose-5-phosphate <=> Acetaldehyde + Glyceraldehyde3-phosphate  (cytosol)
   Genes: k141_2346_24527_25162

5-aminoimidazole ribonucleotide biosynthesis I
1. 5-phosphoribosylamine:diphosphate phospho-alpha-D-ribosyltransferase (glutamate-amidating) (rxn00790_c0), EC 2.4.2.14
   H2O + PRPP + L-Glutamine => H+ + PPi + L-Glutamate + 5-Phosphoribosylamine  (cytosol)
   Genes: k141_131171_660_1994
2. 10-Formyltetrahydrofolate:5'-phosphoribosylglycinamide formyltransferase (rxn03004_c0), EC 2.1.2.2
   10-Formyltetrahydrofolate + GAR <=> H+ + Tetrahydrofolate + N-Formyl-GAR  (cytosol)
   Genes: k141_85751_2456_1848

5-aminoimidazole ribonucleotide biosynthesis II
1. 5-phosphoribosylamine:diphosphate phospho-alpha-D-ribosyltransferase (glutamate-amidating) (rxn00790_c0), EC 2.4.2.14
   H2O + PRPP + L-Glutamine => H+ + PPi + L-Glutamate + 5-Phosphoribosylamine  (cytosol)
   Genes: k141_131171_660_1994

N10-formyl-tetrahydrofolate biosynthesis
1. 5,10-methylenetetrahydrofolate:NADP+ oxidoreductase (rxn00907_c0), EC 1.5.1.5
   NADP + 5-10-Methylenetetrahydrofolate <=> NADPH + 5-10-Methenyltetrahydrofolate  (cytosol)
   Genes: k141_14278_6268_7104
2. 5,10-Methenyltetrahydrofolate 5-hydrolase(decyclizing) (rxn01211_c0), EC 3.5.4.9
   H2O + 5-10-Methenyltetrahydrofolate <=> H+ + 10-Formyltetrahydrofolate  (cytosol)
   Genes: k141_14278_6268_7104

reductive acetyl coenzyme A pathway I (homoacetogenic bacteria)
1. 5,10-methylenetetrahydrofolate:NADP+ oxidoreductase (rxn00907_c0), EC 1.5.1.5
   NADP + 5-10-Methylenetetrahydrofolate <=> NADPH + 5-10-Methenyltetrahydrofolate  (cytosol)
   Genes: k141_14278_6268_7104
2. 5,10-Methenyltetrahydrofolate 5-hydrolase(decyclizing) (rxn01211_c0), EC 3.5.4.9
   H2O + 5-10-Methenyltetrahydrofolate <=> H+ + 10-Formyltetrahydrofolate  (cytosol)
   Genes: k141_14278_6268_7104

formate assimilation into 5,10-methylenetetrahydrofolate
1. 5,10-methylenetetrahydrofolate:NADP+ oxidoreductase (rxn00907_c0), EC 1.5.1.5
   NADP + 5-10-Methylenetetrahydrofolate <=> NADPH + 5-10-Methenyltetrahydrofolate  (cytosol)
   Genes: k141_14278_6268_7104
2. 5,10-Methenyltetrahydrofolate 5-hydrolase(decyclizing) (rxn01211_c0), EC 3.5.4.9
   H2O + 5-10-Methenyltetrahydrofolate <=> H+ + 10-Formyltetrahydrofolate  (cytosol)
   Genes: k141_14278_6268_7104

folate transformations I
1. 5,10-methylenetetrahydrofolate:NADP+ oxidoreductase (rxn00907_c0), EC 1.5.1.5
   NADP + 5-10-Methylenetetrahydrofolate <=> NADPH + 5-10-Methenyltetrahydrofolate  (cytosol)
   Genes: k141_14278_6268_7104
2. 5,10-Methenyltetrahydrofolate 5-hydrolase(decyclizing) (rxn01211_c0), EC 3.5.4.9
   H2O + 5-10-Methenyltetrahydrofolate <=> H+ + 10-Formyltetrahydrofolate  (cytosol)
   Genes: k141_14278_6268_7104

purine nucleobases degradation II (anaerobic)
1. 5,10-methylenetetrahydrofolate:NADP+ oxidoreductase (rxn00907_c0), EC 1.5.1.5
   NADP + 5-10-Methylenetetrahydrofolate <=> NADPH + 5-10-Methenyltetrahydrofolate  (cytosol)
   Genes: k141_14278_6268_7104
2. 5,10-Methenyltetrahydrofolate 5-hydrolase(decyclizing) (rxn01211_c0), EC 3.5.4.9
   H2O + 5-10-Methenyltetrahydrofolate <=> H+ + 10-Formyltetrahydrofolate  (cytosol)
   Genes: k141_14278_6268_7104

formaldehyde oxidation VII (THF pathway)
1. 5,10-methylenetetrahydrofolate:NADP+ oxidoreductase (rxn00907_c0), EC 1.5.1.5
   NADP + 5-10-Methylenetetrahydrofolate <=> NADPH + 5-10-Methenyltetrahydrofolate  (cytosol)
   Genes: k141_14278_6268_7104
2. 5,10-Methenyltetrahydrofolate 5-hydrolase(decyclizing) (rxn01211_c0), EC 3.5.4.9
   H2O + 5-10-Methenyltetrahydrofolate <=> H+ + 10-Formyltetrahydrofolate  (cytosol)
   Genes: k141_14278_6268_7104

LWP-GS
1. 5,10-methylenetetrahydrofolate:NADP+ oxidoreductase (rxn00907_c0), EC 1.5.1.5
   NADP + 5-10-Methylenetetrahydrofolate <=> NADPH + 5-10-Methenyltetrahydrofolate  (cytosol)
   Genes: k141_14278_6268_7104
2. 5,10-Methenyltetrahydrofolate 5-hydrolase(decyclizing) (rxn01211_c0), EC 3.5.4.9
   H2O + 5-10-Methenyltetrahydrofolate <=> H+ + 10-Formyltetrahydrofolate  (cytosol)
   Genes: k141_14278_6268_7104

4-hydroxymandelate degradation
1. 4-hydroxybenzaldehyde:NAD+ oxidoreductase (rxn00957_c0), EC 1.2.1.28
   H2O + NAD + p-Hydroxybenzaldehyde <=> 2 H+ + NADH + 4-Hydroxybenzoate  (cytosol)
   Genes: k141_101251_554_1828
2. 3-hydroxybenzaldehyde:NAD+ oxidoreductase (rxn07482_c0), EC 1.2.1.28
   H2O + NAD + 3-Hydroxybenzaldehyde <=> 2 H+ + NADH + 3-Hydroxybenzoate  (cytosol)
   Genes: k141_101251_554_1828